Lactobacillus nagelii DSM 13675 (Tjmoutinho/Lactobacillus): genome-scale metabolic model of Liquorilactobacillus nagelii DSM 13675
File 1122150.3.xml in the GitHub repository Tjmoutinho/Lactobacillus.

The model has 1124 reactions, 1186 metabolites and 618 genes. Metabolites by compartment: cytosol 1092, extracellular 94.
The model file names no subsystems; reactions are grouped by the subsystem or pathway that their identifiers have in BiGG, VMH, KEGG or MetaCyc, so a group may be only a fragment of its pathway.

Subsystems (reactions, genes):
- Reactions with no subsystem: 295, 221
- Transport: 99, 104
- Exchange and demand reactions: 95, 0
- Purine metabolism: 44, 35
- Pyrimidine metabolism: 42, 35
- Arginine and proline metabolism: 22, 20
- Glycolysis / Gluconeogenesis: 21, 35
- Galactose metabolism: 19, 19
- Fatty acid biosynthesis: 19, 6
- Glycine, serine and threonine metabolism: 17, 28
- Cysteine and methionine metabolism: 15, 18
- Histidine metabolism: 14, 14
- Amino sugar and nucleotide sugar metabolism: 14, 14
- Porphyrin and chlorophyll metabolism: 14, 2
- Fatty acid elongation: 13, 3
- Ubiquinone and other terpenoid-quinone biosynthesis: 13, 10
- Pentose and glucuronate interconversions: 12, 14
- Pentose phosphate pathway: 12, 18
- Pantothenate and CoA biosynthesis: 11, 7
- Alanine, aspartate and glutamate metabolism: 11, 13
- One carbon pool by folate: 11, 7
- Fructose and mannose metabolism: 11, 14
- Glycerophospholipid metabolism: 10, 10
- Phenylalanine, tyrosine and tryptophan biosynthesis: 10, 9
- Pyruvate metabolism: 10, 16
- Terpenoid backbone biosynthesis: 10, 10
- Folate biosynthesis: 8, 4
- Streptomycin biosynthesis: 8, 11
- Citrate cycle (TCA cycle): 8, 6
- Propanoate metabolism: 8, 12
- Riboflavin metabolism: 8, 5
- Nicotinate and nicotinamide metabolism: 8, 7
- Peptidoglycan biosynthesis: 7, 6
- Starch and sucrose metabolism: 7, 8
- Lysine biosynthesis: 7, 4
- Vitamin B6 metabolism: 7, 6
- Valine, leucine and isoleucine degradation: 7, 5
- Glyoxylate and dicarboxylate metabolism: 7, 8
- Naphthalene degradation: 7, 5
- Primary bile acid biosynthesis: 6, 4
- Valine, leucine and isoleucine biosynthesis: 6, 4
- Anthocyanin biosynthesis: 6, 1
- Glycerolipid metabolism: 5, 8
- Sphingolipid metabolism: 4, 4
- Atrazine degradation: 4, 2
- Geraniol degradation: 4, 3
- Retinol metabolism: 4, 5
- Carbon fixation in photosynthetic organisms: 4, 4
- Glutathione metabolism: 4, 5
- Methane metabolism: 3, 5
- alpha-Linolenic acid metabolism: 3, 2
- Inositol phosphate metabolism: 3, 2
- Fatty Acid Degradation: 3, 7
- Phenylalanine metabolism: 3, 5
- superpathway of chorismate metabolism: 3, 2
- Drug metabolism - cytochrome P450: 3, 4
- Tryptophan metabolism: 3, 2
- Thiamine metabolism: 3, 3
- D-Glutamine and D-glutamate metabolism: 3, 3
- Tyrosine metabolism: 3, 6
- Benzoate degradation: 2, 2
- Limonene and pinene degradation: 2, 1
- glycerol-3-phosphate to cytochrome bo oxidase electron transfer: 2, 1
- Lipopolysaccharide biosynthesis: 2, 2
- beta-Alanine metabolism: 2, 2
- Ascorbate and aldarate metabolism: 2, 4
- Taurine and hypotaurine metabolism: 2, 5
- Steroid biosynthesis: 2, 1
- Arachidonic acid metabolism: 2, 1
- Ether lipid metabolism: 2, 1
- Cyanoamino acid metabolism: 2, 2
- Polycyclic aromatic hydrocarbon degradation: 2, 1
- Lysine degradation: 2, 1
- Chloroalkane and chloroalkene degradation: 2, 4
- Butanoate metabolism: 2, 3
- D-Alanine metabolism: 2, 1
- Carotenoid biosynthesis: 2, 3
- Glycosphingolipid biosynthesis - ganglio series: 2, 2
- long-chain fatty acid activation: 2, 1
- Drug metabolism - other enzymes: 2, 2
- Biosynthesis of siderophore group nonribosomal peptides: 1, 1
- S-adenosyl-L-methionine cycle I: 1, 1
- superpathway of purines degradation in plants: 1, 1
- (aminomethyl)phosphonate degradation: 1, 1
- Phosphonate and phosphinate metabolism: 1, 1
- pyruvate fermentation to opines: 1, 1
- L-proline biosynthesis II (from arginine): 1, 1
- poly(ribitol phosphate) wall teichoic acid biosynthesis I (B. subtilis): 1, 1
- fructan biosynthesis: 1, 1
- glycerol degradation I: 1, 5
- citrate lyase activation: 1, 1
- Clavulanic acid biosynthesis: 1, 2
- acetyl-CoA fermentation to butanoate II: 1, 2
- Synthesis and degradation of ketone bodies: 1, 1
- 1,3-propanediol biosynthesis (engineered): 1, 1
- Lipoic acid metabolism: 1, 2
- succinoglycan biosynthesis: 1, 2
- superoxide radicals degradation: 1, 1
- Flavone and flavonol biosynthesis: 1, 1
- rubber biosynthesis: 1, 1
- Nitrogen metabolism: 1, 1
- sophoraflavanone G biosynthesis: 1, 1
- glycerol degradation V: 1, 6
- heterolactic fermentation: 1, 2
- ATP biosynthesis: 1, 4
- superpathway of methylglyoxal degradation: 1, 2
- aerobic respiration I (cytochrome c): 1, 1
- 4-hydroxyphenylacetate degradation: 1, 1
- dibenzothiophene desulfurization: 1, 2
- lactose degradation II: 1, 1
- Toluene degradation: 1, 2
- Metabolism of xenobiotics by cytochrome P450: 1, 4
- L-methionine salvage from L-homocysteine: 1, 1
- L-lysine biosynthesis V: 1, 1
- Sesquiterpenoid and triterpenoid biosynthesis: 1, 1
- superpathway of cytosolic glycolysis (plants), pyruvate dehydrogenase and TCA cycle: 1, 1
- C5-Branched dibasic acid metabolism: 1, 1
- sedoheptulose bisphosphate bypass: 1, 2
- pentose phosphate pathway (oxidative branch) I: 1, 1
- 2'-deoxymugineic acid phytosiderophore biosynthesis: 1, 1
- superpathway of pentose and pentitol degradation: 1, 2
- enterobacterial common antigen biosynthesis: 1, 0
- L-leucine degradation I: 1, 0

Biomass reaction GramPositiveBiomass auto biomass: 41.2914 ATP + 0.00793966 NAD + 0.00793966 NADP + 0.00793966 CoA + 0.00793966 FAD + 0.00793966 Pyridoxal phosphate + 0.00793966 S-Adenosyl-L-methionine + 0.261005 L-Glutamate + 0.00793966 Heme + 0.00793966 Mn2+ + 0.409331 Glycine + 0.00793966 Zn2+ + 0.267561 L-Alanine + 0.0424026 GTP + 0.323695 L-Lysine + 0.148326 L-Aspartate + 0.00793966 GSH + 0.00793966 Sulfate + 0.193398 L-Arginine + 0.0261242 CTP + 0.261005 L-Glutamine + 0.216753 L-Serine + 0.00793966 TPP + 0.00793966 Cu2+ + 0.113498 L-Methionine + 0.0282247 UTP + 0.00793966 Ca2+ + 0.0544956 L-Tryptophan + 0.176189 L-Phenylalanine + 41.257 H+ + 0.11104 L-Tyrosine + 0.056954 L-Cysteine + 0.00793966 Tetrahydrofolate + 0.00793966 Cl- + 0.34746 L-Leucine + 0.0170186 dATP + 0.00793966 Putrescine + 0.0819482 L-Histidine + 0.161028 L-Proline + 0.148326 L-Asparagine + 0.00793966 Co2+ + 0.307716 L-Valine + 0.186842 L-Threonine + 0.00793966 Calomide + 0.00793966 10-Formyltetrahydrofolate + 0.00793966 K+ + 0.00793966 Riboflavin + 0.00985851 dGTP + 0.00793966 Mg + 0.00793966 Spermidine + 0.270429 L-Isoleucine + 0.00793966 5-Methyltetrahydrofolate + 0.00985851 dCTP + 0.0170186 TTP + 0.00793966 Siroheme + 0.00180606 Bactoprenyl diphosphate + 0.00793966 Fe2+ + 0.00793966 fe3 + 0.00180606 tcam + 0.00793966 ACP + 0.00793966 2-Demethylmenaquinone 8 + 0.00793966 Menaquinone 8 + 0.00858713 phosphatidylethanolamine dioctadecanoyl + 0.00858713 Phosphatidylglycerol dioctadecanoyl + 0.00793966 Ubiquinone-8 + 0.00180606 Peptidoglycan polymer (n subunits) + 0.00180606 glycerol teichoic acid (n=45), linked, unsubstituted + 0.00180606 glycerol teichoic acid (n=45), linked, D-ala substituted + 0.00180606 glycerol teichoic acid (n=45), linked, glucose substituted + 0.00858713 Diisoheptadecanoylphosphatidylethanolamine + 0.00858713 Dianteisoheptadecanoylphosphatidylethanolamine + 0.00858713 Diisoheptadecanoylphosphatidylglycerol + 0.00858713 Dianteisoheptadecanoylphosphatidylglycerol + 0.00180606 Stearoyllipoteichoic acid (n=24), linked, unsubstituted + 0.00180606 Isoheptadecanoyllipoteichoic acid (n=24), linked, unsubstituted + 0.00180606 Anteisoheptadecanoyllipoteichoic acid (n=24), linked, unsubstituted + 0.00180606 Stearoyllipoteichoic acid (n=24), linked, glucose substituted + 0.00180606 Isoheptadecanoyllipoteichoic acid (n=24), linked, glucose substituted + 0.00180606 Anteisoheptadecanoyllipoteichoic acid (n=24), linked, glucose substituted + 0.00180606 Stearoyllipoteichoic acid (n=24), linked, N-acetyl-D-glucosamine + 0.00180606 Isoheptadecanoyllipoteichoic acid (n=24), linked, N-acetyl-D-glucosamine + 0.00180606 Anteisoheptadecanoyllipoteichoic acid (n=24), linked, N-acetyl-D-glucosamine + 0.00180606 Stearoyllipoteichoic acid (n=24), linked, D-alanine substituted + 0.00180606 Isoheptadecanoyllipoteichoic acid (n=24), linked, D-alanine substituted + 0.00180606 Anteisoheptadecanoyllipoteichoic acid (n=24), linked, D-alanine substituted + 0.00858713 Stearoylcardiolipin (B. subtilis) + 0.00858713 Isoheptadecanoylcardiolipin (B. subtilis) + 0.00858713 Anteisoheptadecanoylcardiolipin (B. subtilis) + Protein biosynthesis + DNA replication + RNA transcription => 45.354 H2O + 41.257 ADP + 41.2491 Phosphate + 0.1849 PPi + 0.00793966 Dimethylbenzimidazole + 0.00793966 Cobinamide + Biomass + 0.00793966 apo-ACP + 0.00722423 Peptidoglycan polymer (n-1 subunits)